Cardiolipin Biosynthesis CL(i-12:0/15:0/19:0/25:0) (SMP0232401)

Organism: Homo sapiens
Category: Metabolite Pathway / Metabolic

Summary:
Cardiolipin (CL) is an important component of the inner mitochondrial membrane where it constitutes about 20% of the total lipid composition. It is essential for the optimal function of numerous enzymes that are involved in mitochondrial energy metabolism (Wikipedia). Cardiolipin biosynthesis occurs mainly in the mitochondria, but there also exists an alternative synthesis route for CDP-diacylglycerol that takes place in the endoplasmic reticulum. This second route may supplement this pathway. All membrane-localized enzymes are coloured dark green in the image. First, dihydroxyacetone phosphate (or glycerone phosphate) from glycolysis is used by the cytosolic enzyme glycerol-3-phosphate dehydrogenase [NAD(+)] to synthesize sn-glycerol 3-phosphate. Second, the mitochondrial outer membrane enzyme glycerol-3-phosphate acyltransferase esterifies an acyl-group to the sn-1 position of sn-glycerol 3-phosphate to form 1-acyl-sn-glycerol 3-phosphate (lysophosphatidic acid or LPA). Third, the enzyme 1-acyl-sn-glycerol-3-phosphate acyltransferase converts LPA into phosphatidic acid (PA or 1,2-diacyl-sn-glycerol 3-phosphate) by esterifying an acyl-group to the sn-2 position of the glycerol backbone. PA is then transferred to the inner mitochondrial membrane to continue cardiolipin synthesis. Fourth, magnesium-dependent phosphatidate cytidylyltransferase catalyzes the conversion of PA into CDP-diacylglycerol. Fifth, CDP-diacylglycerol--glycerol-3-phosphate 3-phosphatidyltransferase synthesizes phosphatidylglycerophosphate (PGP). Sixth, phosphatidylglycerophosphatase and protein-tyrosine phosphatase dephosphorylates PGP to form phosphatidylglycerol (PG). Last, cardiolipin synthase catalyzes the synthesis of cardiolipin by transferring a phosphatidyl group from a second CDP-diacylglycerol to PG. It requires a divalent metal cation cofactor.

Reactions among these elements:
1. Dihydroxyacetone phosphate + NADH => Glycerol 3-phosphate + NAD; catalyst: Glycerol-3-phosphate dehydrogenase [NAD(+)], cytoplasmic (GPD1)
2. Isododecanoyl-CoA + Glycerol 3-phosphate => Coenzyme A + LysoPA(i-12:0/0:0); catalyst: Glycerol-3-phosphate acyltransferase (GPAM)

Proteins:
Glycerol-3-phosphate dehydrogenase [NAD(+)], cytoplasmic (GPD1, P21695); 1-Acyl-sn-glycerol-3-phosphate acyltransferase epsilon (AGPAT5, Q9NUQ2); Phosphatidate cytidylyltransferase 2 (CDS2, O95674); CDP-diacylglycerol--glycerol-3-phosphate 3-phosphatidyltransferase, mitochondrial (PGS1, Q32NB8); Phosphatidylglycerophosphatase and protein-tyrosine phosphatase 1 (PTPMT1, Q8WUK0); Cardiolipin synthase (CRLS1, Q9UJA2); Glycerol-3-phosphate acyltransferase

Genes in the diagram:
GPAM

Metabolites:
Coenzyme A; Cytidine monophosphate; Cytidine triphosphate; Dihydroxyacetone phosphate; Glycerol 3-phosphate; Hydrogen Ion; Isododecanoyl-CoA; LysoPA(i-12:0/0:0); NAD; NADH; Pentadecanoyl-CoA; PG(16:0/16:0); Phosphate; Pyrophosphate; Water

References:
PMID 16678169, PMID 21173190, PMID 22409430, PMID 18238778, PMID 16460752, PMID 24549054, PMID 7772607, PMID 14702039, PMID 17974005